A KEGG organism pathway
Organism: Mycobacterium intracellulare subsp. yongonense (Prokaryotes > Bacteria > Actinomycetota > Mycobacterium)
Derived from the reference map by orthology, which does not show that the pathway is active here.

[Reaction sequence 1]
(1) Pimeloyl-[acyl-carrier protein] => 8-Amino-7-oxononanoate. Pimeloyl-[acyl-carrier protein] + L-Alanine <=> 8-Amino-7-oxononanoate + Acyl-carrier protein + CO2 (R10124, EC 2.3.1.47). Catalysed by 8-amino-7-oxononanoate synthase: OEM_29700.
(2) New starting compound: Pimeloyl-CoA => 8-Amino-7-oxononanoate. Pimeloyl-CoA + L-Alanine <=> 8-Amino-7-oxononanoate + CoA + CO2 (R03210, EC 2.3.1.47). Catalysed by 8-amino-7-oxononanoate synthase: OEM_29700.
(3) 8-Amino-7-oxononanoate => 7,8-Diaminononanoate. S-Adenosyl-L-methionine + 8-Amino-7-oxononanoate <=> S-Adenosyl-4-methylthio-2-oxobutanoate + 7,8-Diaminononanoate (R03231, EC 2.6.1.62). Catalysed by adenosylmethionine---8-amino-7-oxononanoate aminotransferase: OEM_29710.
(4) 7,8-Diaminononanoate => Dethiobiotin. ATP + 7,8-Diaminononanoate + CO2 <=> ADP + Orthophosphate + Dethiobiotin (R03182, EC 6.3.3.3). Catalysed by dethiobiotin synthetase: OEM_29690.
(5) Dethiobiotin => Biotin. Dethiobiotin + Sulfur donor + 2 S-Adenosyl-L-methionine + 2 e- + 2 H+ <=> Biotin + 2 L-Methionine + 2 5'-Deoxyadenosine (R01078, EC 2.8.1.6). Catalysed by biotin synthase: OEM_29600.

[Further reactions]
  3-Ketoglutaryl-[acp] methyl ester => 3-Hydroxyglutaryl-[acp] methyl ester. 3-Ketoglutaryl-[acp] methyl ester + NADPH + H+ <=> 3-Hydroxyglutaryl-[acp] methyl ester + NADP+ (R10116, EC 1.1.1.100). Catalysed by 3-oxoacyl-[acyl-carrier protein] reductase: OEM_48430, OEM_51010, OEM_05170, OEM_14370, OEM_17080, OEM_17090, OEM_07660, OEM_14520, OEM_16690, OEM_16810, OEM_16830, OEM_22800, OEM_40660, OEM_27090, OEM_51140.
  3-Ketopimeloyl-[acp] methyl ester => 3-Hydroxypimeloyl-[acp] methyl ester. 3-Ketopimeloyl-[acp] methyl ester + NADPH + H+ <=> 3-Hydroxypimeloyl-[acp] methyl ester + NADP+ (R10120, EC 1.1.1.100). Catalysed by 3-oxoacyl-[acyl-carrier protein] reductase: OEM_48430, OEM_51010, OEM_05170, OEM_14370, OEM_17080, OEM_17090, OEM_07660, OEM_14520, OEM_16690, OEM_16810, OEM_16830, OEM_22800, OEM_40660, OEM_27090, OEM_51140.
  8-Amino-7-(carboxyamino)nonanoate => Dethiobiotin. 8-Amino-7-(carboxyamino)nonanoate + ATP <=> Dethiobiotin + ADP + Orthophosphate (R12934, EC 6.3.3.3). Catalysed by dethiobiotin synthetase: OEM_29690.
  Biotin => Biotinyl-5'-AMP. ATP + Biotin <=> Diphosphate + Biotinyl-5'-AMP (R01074, EC 6.3.4.15). Catalysed by BirA family transcriptional regulator, biotin operon repressor / biotin---[acetyl-CoA-carboxylase] ligase: OEM_41380.
  Biotinyl-5'-AMP => Holo-[carboxylase]. Biotinyl-5'-AMP + Apo-[carboxylase] <=> AMP + Holo-[carboxylase] (R05145, EC 6.3.4.15). Catalysed by BirA family transcriptional regulator, biotin operon repressor / biotin---[acetyl-CoA-carboxylase] ligase: OEM_41380.

This pathway is Biotin metabolism - Mycobacterium intracellulare subsp. yongonense.
KEGG pathway myo00780
Class: Metabolism > Metabolism of cofactors and vitamins

[Modules complete in this genome]
  Biotin biosynthesis, pimeloyl-ACP/CoA => biotin (M00123)
